4 hydroxyphenylacetate catabolism in an organism or community that the file does not name
Subsystem of P3_C2 (Mvgnu/glyclact), a genome-scale metabolic model of an organism or community that the file does not name. It holds 7 reactions and 5 genes.
The model file names no subsystems; reactions are grouped by the subsystem or pathway that their identifiers have in BiGG, VMH, KEGG or MetaCyc, so a group may be only a fragment of its pathway.

1. 4 hydroxyphenylacetate 3 monooxygenase FADH2 (4HOXPACMOF_1), EC 1.14.14.9
   4 Hydroxyphenylacetic acid C8H8O3 + FADH2 + O2 => 3-4-Dihydroxyphenylacetate + FAD + H2O  (cytosol)

2. 3 4 dihydroxyphenylacetate 2 3 dioxygenase (34DHPACDO), EC 1.13.11.15
   3-4-Dihydroxyphenylacetate + O2 => 2-Hydroxy-5-carboxymethylmuconate-Semialdehyde + H+  (cytosol)

3. 4 carboxy 2 hydroxymuconate 6 semialdehyde dehydrogenase (CMCMSAD), EC 1.1.1.312, 1.2.1.60
   2-Hydroxy-5-carboxymethylmuconate-Semialdehyde + H2O + NAD+ => 5-Carboxymethyl-2-hydroxymuconate + 2 H+ + NADH  (cytosol)
   Genes: JDLLKACB_02522

4. 5 carboxymethyl 2 hydroxymuconate delta isomerase (CMHMI), EC 5.3.3.10
   5-Carboxymethyl-2-hydroxymuconate => 5-Carboxy-2-oxohept-3-enedioate  (cytosol)

5. 5 carboxy 2 oxohept 3 enedioate decarboxylation (OPTCCL)
   5-Carboxy-2-oxohept-3-enedioate + H+ => 2-Hydroxyhepta-2-4-dienedioate + CO2  (cytosol)
   Genes: JDLLKACB_00119 or JDLLKACB_01713

6. 2hh24dd hydratase (2HH24DDH)
   2-Hydroxyhepta-2-4-dienedioate + H2O => 4-Hydroxy-2-ketopimelate  (cytosol)
   Genes: JDLLKACB_02520

7. 4h2kpi Lyase (4H2KPILY), EC 4.1.2.52
   4-Hydroxy-2-ketopimelate => Pyruvate + Succinic semialdehyde  (cytosol)
   Genes: JDLLKACB_02519